One subsystem of Gut microbiome atlas model msp_0646, a genome-scale metabolic model of [Bacteroides] sp. 43 108 (metagenomic species pangenome msp_0646): 4 reactions.
The model file names no subsystems; reactions are grouped by the subsystem or pathway that their identifiers have in BiGG, VMH, KEGG or MetaCyc, so a group may be only a fragment of its pathway.

reaction | equation | compartment | EC | gene rule | PMID
3'-Phospho-5'-adenylyl sulfate 3'(2')-phosphohydrolase | H2O + 3-phosphoadenylylsulfate → Phosphate + H+ + APS | cytosol | 3.1.3.7 | - | -
Sulfur:oxygen oxidoreductase | H2O + O2 + S → H+ + Sulfite | cytosol | 1.13.11.18 | - | -
hydrogen-sulfide:NADP+ oxidoreductase | 3 NADPH + 4 H+ + Sulfite → 3 H2O + 3 NADP + H2S | cytosol | 1.8.1.2, 1.8.2.2 | - | -
thiosulfate:cyanide sulfurtranserase | Sulfite + Thiocyanate → HCN + H2S2O3 | cytosol | 2.8.1.1 | - | -

Subsystem: Sulfur metabolism